One subsystem of KBase model GCF_001653755.1, a genome-scale metabolic model of Dokdonia donghaensis DSW-1: 7 reactions and 7 genes.
The model file names no subsystems; reactions are grouped by the subsystem or pathway that their identifiers have in BiGG, VMH, KEGG or MetaCyc, so a group may be only a fragment of its pathway.

- H2O + NAD + L-Lactaldehyde ⇌ NADH + 2 H+ + L-Lactate in the cytosol. (S)-lactaldehyde:NAD+ oxidoreductase (EC 1.2.1.-, 1.2.1.21, 1.2.1.22), encoded by I597_RS03630. KEGG R01446.
- H2O + Acetyl-CoA + Glyoxalate → CoA + H+ + L-Malate in the cytosol. acetyl-CoA:glyoxylate C-acetyltransferase (thioester-hydrolysing, carboxymethyl-forming) (EC 2.3.3.9, 4.1.3.2), encoded by I597_RS13965. KEGG R00472.
- FAD + H+ + L-Malate ⇌ Oxaloacetate + FADH2 in the cytosol. (S)-Malate:(acceptor) oxidoreductase (EC 1.1.5.4), encoded by I597_RS10575. KEGG R01257.
- Phosphate + Oxaloacetate + H+ ⇌ H2O + CO2 + Phosphoenolpyruvate in the cytosol. phosphate:oxaloacetate carboxy-lyase (adding phosphate;phosphoenolpyruvate-forming) (EC 4.1.1.31), encoded by I597_RS10945. KEGG R00345.
- NADP + L-Malate → NADPH + CO2 + Pyruvate in the cytosol. (S)-Malate:NADP+ oxidoreductase(oxaloacetate-decarboxylating) (EC 1.1.1.40), encoded by I597_RS05245. KEGG R00216.
- H2O + ATP + Pyruvate → Phosphate + AMP + Phosphoenolpyruvate + 3 H+ in the cytosol. ATP:pyruvate,water phosphotransferase (EC 2.7.9.2), encoded by I597_RS11055. KEGG R00199.
- (R)-S-Lactoylglutathione ⇌ GSH + 2-Oxopropanal in the cytosol. (R)-S-Lactoylglutathione methylglyoxal-lyase (isomerizing) (EC 4.4.1.5), encoded by I597_RS12170. KEGG R02530.

Genes: I597_RS10575, I597_RS11055, I597_RS10945, I597_RS03630, I597_RS05245, I597_RS13965, I597_RS12170

Subsystem: Pyruvate metabolism